A KEGG organism pathway
Organism: Bifidobacterium adolescentis JCM 19861 (Prokaryotes > Bacteria > Actinomycetota > Bifidobacterium)
Genes are placed on KEGG's reference pathway by orthology. The organism may not use every step.

Genes:
  B19861_01790: D-alanine--D-alanine ligase family protein [K01921; EC 6.3.2.4]
  alr (B19861_04760): alanine racemase [K01775; EC 5.1.1.1]
  B19861_13860: UDP-N-acetylmuramoyl-tripeptide--D-alanyl-D-alanine ligase [K01929; EC 6.3.2.10]
  mraY (B19861_13850): phospho-N-acetylmuramoyl-pentapeptide-transferase [K01000; EC 2.7.8.13]
  B19861_13820: UDP-N-acetylglucosamine--N-acetylmuramyl-(pentapeptide) pyrophosphoryl-undecaprenol N-acetylglucosamine transferase [K02563; EC 2.4.1.227]

Name of this pathway: Vancomycin resistance - Bifidobacterium adolescentis JCM 19861
KEGG pathway bfj01502
Class: Human Diseases > Drug resistance: antimicrobial
